N_pharaonis_iOG654 (ankueken/SCC): Reactions with no subsystem (part 3 of 5)
Organism: an organism or community that the file does not name
1887 reactions and 196 genes.

643. Exchange: (3-P-D-Glycerate)_k2
   Enzyme_GPR_11_complex => 3-Phospho-D-Glycerate (E) + Enzyme_GPR_11
   Genes: Empty_grRule_108

644. ABC-T: (3-Phospho-glycerate)_k1
   H2O + ATP + 3-Phospho-D-Glycerate (E) + Enzyme_GPR_352 => Enzyme_GPR_352_complex
   Genes: Empty_grRule_415

645. ABC-T: (3-Phospho-glycerate)_k1
   Enzyme_GPR_352_complex => H2O + ATP + 3-Phospho-D-Glycerate (E) + Enzyme_GPR_352
   Genes: Empty_grRule_415

646. Enzyme_GPR_352_Import_Export
   Enzyme_GPR_352 =>
   Genes: unknown gene

647. ABC-T: (3-Phospho-glycerate)_k2
   Enzyme_GPR_352_complex => ADP + Orthophosphate + 3-Phospho-D-glycerate + H+ + Enzyme_GPR_352
   Genes: Empty_grRule_415

648. Enzyme_GPR_11_Import_Export
   Enzyme_GPR_11 =>
   Genes: unknown gene

649. Enzyme GPR 12 Import Export
   => Enzyme_GPR_12
   Genes: unknown gene

650. Exchange: (Formate)_k1
   Enzyme_GPR_12 => Enzyme_GPR_12_complex
   Genes: Empty_grRule_109

651. Exchange: (Formate)_k1
   Enzyme_GPR_12_complex => Enzyme_GPR_12
   Genes: Empty_grRule_109

652. Exchange: (Formate)_k2
   Formate (E) + Enzyme_GPR_12 => Enzyme_GPR_12_complex
   Genes: Empty_grRule_109

653. Exchange: (Formate)_k2
   Enzyme_GPR_12_complex => Formate (E) + Enzyme_GPR_12
   Genes: Empty_grRule_109

654. Enzyme_GPR_12_Import_Export
   Enzyme_GPR_12 =>
   Genes: unknown gene

655. Enzyme GPR 13 Import Export
   => Enzyme_GPR_13
   Genes: unknown gene

656. Enzyme_GPR_13_Import_Export
   Enzyme_GPR_13 =>
   Genes: unknown gene

657. Enzyme GPR 14 Import Export
   => Enzyme_GPR_14
   Genes: unknown gene

658. Enzyme_GPR_14_Import_Export
   Enzyme_GPR_14 =>
   Genes: unknown gene

659. Enzyme GPR 15 Import Export
   => Enzyme_GPR_15
   Genes: unknown gene

660. Enzyme GPR 16 Import Export
   => Enzyme_GPR_16
   Genes: unknown gene

661. Enzyme_GPR_16_Import_Export
   Enzyme_GPR_16 =>
   Genes: unknown gene

662. Enzyme GPR 17 Import Export
   => Enzyme_GPR_17
   Genes: unknown gene

663. Enzyme_GPR_17_Import_Export
   Enzyme_GPR_17 =>
   Genes: unknown gene

664. Enzyme GPR 18 Import Export
   => Enzyme_GPR_18
   Genes: unknown gene

665. Enzyme_GPR_18_Import_Export
   Enzyme_GPR_18 =>
   Genes: unknown gene

666. Enzyme GPR 19 Import Export
   => Enzyme_GPR_19
   Genes: unknown gene

667. Enzyme_GPR_19_Import_Export
   Enzyme_GPR_19 =>
   Genes: unknown gene

668. Enzyme GPR 20 Import Export
   => Enzyme_GPR_20
   Genes: unknown gene

669. Enzyme_GPR_20_Import_Export
   Enzyme_GPR_20 =>
   Genes: unknown gene

670. Enzyme GPR 21 Import Export
   => Enzyme_GPR_21
   Genes: unknown gene

671. Enzyme_GPR_21_Import_Export
   Enzyme_GPR_21 =>
   Genes: unknown gene

672. Enzyme GPR 22 Import Export
   => Enzyme_GPR_22
   Genes: unknown gene

673. Enzyme_GPR_22_Import_Export
   Enzyme_GPR_22 =>
   Genes: unknown gene

674. Enzyme GPR 23 Import Export
   => Enzyme_GPR_23
   Genes: unknown gene

675. Enzyme_GPR_23_Import_Export
   Enzyme_GPR_23 =>
   Genes: unknown gene

676. Enzyme GPR 24 Import Export
   => Enzyme_GPR_24
   Genes: unknown gene

677. Enzyme GPR 25 Import Export
   => Enzyme_GPR_25
   Genes: unknown gene

678. Enzyme_GPR_25_Import_Export
   Enzyme_GPR_25 =>
   Genes: unknown gene

679. Enzyme GPR 26 Import Export
   => Enzyme_GPR_26
   Genes: unknown gene

680. Enzyme_GPR_26_Import_Export
   Enzyme_GPR_26 =>
   Genes: unknown gene

681. Enzyme GPR 27 Import Export
   => Enzyme_GPR_27
   Genes: unknown gene

682. Enzyme_GPR_27_Import_Export
   Enzyme_GPR_27 =>
   Genes: unknown gene

683. Enzyme GPR 28 Import Export
   => Enzyme_GPR_28
   Genes: unknown gene

684. Enzyme_GPR_28_Import_Export
   Enzyme_GPR_28 =>
   Genes: unknown gene

685. Enzyme GPR 29 Import Export
   => Enzyme_GPR_29
   Genes: unknown gene

686. Enzyme_GPR_29_Import_Export
   Enzyme_GPR_29 =>
   Genes: unknown gene

687. Enzyme GPR 30 Import Export
   => Enzyme_GPR_30
   Genes: unknown gene

688. Enzyme_GPR_30_Import_Export
   Enzyme_GPR_30 =>
   Genes: unknown gene

689. Enzyme GPR 31 Import Export
   => Enzyme_GPR_31
   Genes: unknown gene

690. Enzyme_GPR_31_Import_Export
   Enzyme_GPR_31 =>
   Genes: unknown gene

691. Enzyme GPR 32 Import Export
   => Enzyme_GPR_32
   Genes: unknown gene

692. Enzyme_GPR_32_Import_Export
   Enzyme_GPR_32 =>
   Genes: unknown gene

693. Enzyme GPR 33 Import Export
   => Enzyme_GPR_33
   Genes: unknown gene

694. Enzyme_GPR_33_Import_Export
   Enzyme_GPR_33 =>
   Genes: unknown gene

695. Enzyme GPR 34 Import Export
   => Enzyme_GPR_34
   Genes: unknown gene

696. Enzyme_GPR_34_Import_Export
   Enzyme_GPR_34 =>
   Genes: unknown gene

697. Enzyme GPR 35 Import Export
   => Enzyme_GPR_35
   Genes: unknown gene

698. Enzyme_GPR_35_Import_Export
   Enzyme_GPR_35 =>
   Genes: unknown gene

699. Enzyme GPR 36 Import Export
   => Enzyme_GPR_36
   Genes: unknown gene

700. Enzyme_GPR_36_Import_Export
   Enzyme_GPR_36 =>
   Genes: unknown gene

701. Enzyme GPR 37 Import Export
   => Enzyme_GPR_37
   Genes: unknown gene

702. Enzyme GPR 38 Import Export
   => Enzyme_GPR_38
   Genes: unknown gene

703. Enzyme GPR 39 Import Export
   => Enzyme_GPR_39
   Genes: unknown gene

704. Growth: DNA_k1
   3.73 dATP + 3.73 dTTP + 2.16 dCTP + 2.16 dGTP + Enzyme_GPR_39 => Enzyme_GPR_39_complex
   Genes: Empty_grRule_133

705. Growth: DNA_k1
   Enzyme_GPR_39_complex => 3.73 dATP + 3.73 dTTP + 2.16 dCTP + 2.16 dGTP + Enzyme_GPR_39
   Genes: Empty_grRule_133

706. 2.7.7.32_k1
   alpha-D-Galactose 1-phosphate + dTTP + Enzyme_GPR_446 => Enzyme_GPR_446_complex
   Genes: Empty_grRule_50

707. 2.7.7.32_k1
   Enzyme_GPR_446_complex => alpha-D-Galactose 1-phosphate + dTTP + Enzyme_GPR_446
   Genes: Empty_grRule_50

708. 2.7.7.32_k2
   Pyrophosphate + dTDPgalactose + Enzyme_GPR_446 => Enzyme_GPR_446_complex
   Genes: Empty_grRule_50

709. 2.7.7.32_k2
   Enzyme_GPR_446_complex => Pyrophosphate + dTDPgalactose + Enzyme_GPR_446
   Genes: Empty_grRule_50

710. 5.1.3.2_k2
   dTDPgalactose + Enzyme_GPR_215 => Enzyme_GPR_215_complex
   Genes: Empty_grRule_292

711. 5.1.3.2_k1
   Enzyme_GPR_215_complex => dTDPglucose + Enzyme_GPR_215
   Genes: Empty_grRule_292

712. 5.1.3.2_k1
   dTDPglucose + Enzyme_GPR_215 => Enzyme_GPR_215_complex
   Genes: Empty_grRule_292

713. 5.1.3.2_k2
   Enzyme_GPR_215_complex => dTDPgalactose + Enzyme_GPR_215
   Genes: Empty_grRule_292

714. Enzyme_GPR_215_Import_Export
   Enzyme_GPR_215 =>
   Genes: unknown gene

715. Enzyme_GPR_446_Import_Export
   Enzyme_GPR_446 =>
   Genes: unknown gene

716. Enzyme_GPR_39_Import_Export
   Enzyme_GPR_39 =>
   Genes: unknown gene

717. Growth: DNA_k2
   Enzyme_GPR_39_complex => 11.78 Pyrophosphate + BM: DNA (OD ml) + Enzyme_GPR_39
   Genes: Empty_grRule_133

718. Enzyme GPR 40 Import Export
   => Enzyme_GPR_40
   Genes: unknown gene

719. Growth: S-layer glyco_k1
   9.61 D-Galactose + 4.44 N-Acetyl-D-glucosamine 6-phosphate + 20.7 Sulfate + 9.61 D-Glucose + Enzyme_GPR_40 => Enzyme_GPR_40_complex
   Genes: Empty_grRule_134

720. Growth: S-layer glyco_k1
   Enzyme_GPR_40_complex => 9.61 D-Galactose + 4.44 N-Acetyl-D-glucosamine 6-phosphate + 20.7 Sulfate + 9.61 D-Glucose + Enzyme_GPR_40
   Genes: Empty_grRule_134

721. 1.1.1.119_k1
   NADP+ + D-Glucose + Enzyme_GPR_490 => Enzyme_GPR_490_complex
   Genes: Empty_grRule_54

722. 1.1.1.119_k1
   Enzyme_GPR_490_complex => NADP+ + D-Glucose + Enzyme_GPR_490
   Genes: Empty_grRule_54

723. Enzyme_GPR_490_Import_Export
   Enzyme_GPR_490 =>
   Genes: unknown gene

724. 1.1.1.119_k2
   Enzyme_GPR_490_complex => NADPH + D-Glucono-1,5-lactone + H+ + Enzyme_GPR_490
   Genes: Empty_grRule_54

725. Enzyme_GPR_40_Import_Export
   Enzyme_GPR_40 =>
   Genes: unknown gene

726. Growth: S-layer glyco_k2
   Enzyme_GPR_40_complex => 4.44 Orthophosphate + BM: S-layer glyco (OD ml) + Enzyme_GPR_40
   Genes: Empty_grRule_134

727. Enzyme GPR 41 Import Export
   => Enzyme_GPR_41
   Genes: unknown gene

728. Growth: Cofactors_k1
   0.06 Tetrahydrofolate + 0.06 10-Formyltetrahydrofolate + 0.04 CoA + 0.04 FAD + 0.04 NAD+ + 0.04 NADP+ + 0.1 Retinal + 0.02 Cobamide coenzyme + 0.03 Siroheme + 0.06 5,10-Methylenetetrahydrofolate + 0.02 Menaquinone + Enzyme_GPR_41 => Enzyme_GPR_41_complex
   Genes: Empty_grRule_135

729. Growth: Cofactors_k1
   Enzyme_GPR_41_complex => 0.06 Tetrahydrofolate + 0.06 10-Formyltetrahydrofolate + 0.04 CoA + 0.04 FAD + 0.04 NAD+ + 0.04 NADP+ + 0.1 Retinal + 0.02 Cobamide coenzyme + 0.03 Siroheme + 0.06 5,10-Methylenetetrahydrofolate + 0.02 Menaquinone + Enzyme_GPR_41
   Genes: Empty_grRule_135

730. Oxid Phos: C I (NADH)_k1
   NADH + 5 H+ + Menaquinone + Enzyme_GPR_55 => Enzyme_GPR_55_complex
   Genes: Empty_grRule_148

731. Oxid Phos: C I (NADH)_k1
   Enzyme_GPR_55_complex => NADH + 5 H+ + Menaquinone + Enzyme_GPR_55
   Genes: Empty_grRule_148

732. Oxid Phos: C I (Ferredoxin)_k1
   Reduced ferredoxin + 3 H+ + Menaquinone + Enzyme_GPR_58 => Enzyme_GPR_58_complex
   Genes: Empty_grRule_150

733. Oxid Phos: C I (Ferredoxin)_k1
   Enzyme_GPR_58_complex => Reduced ferredoxin + 3 H+ + Menaquinone + Enzyme_GPR_58
   Genes: Empty_grRule_150

734. 1.3.99.1_k1
   FADH2 + Menaquinone + Enzyme_GPR_129 => Enzyme_GPR_129_complex
   Genes: Empty_grRule_214

735. 1.3.99.1_k1
   Enzyme_GPR_129_complex => FADH2 + Menaquinone + Enzyme_GPR_129
   Genes: Empty_grRule_214

736. Enzyme_GPR_129_Import_Export
   Enzyme_GPR_129 =>
   Genes: unknown gene

737. 1.3.99.1_k2
   Enzyme_GPR_129_complex => FAD + Menaquinol + Enzyme_GPR_129
   Genes: Empty_grRule_214

738. Oxid Phos: Complex III_k1
   Menaquinol + 2 Halocyanin (oxidized) + 2 H+ + Enzyme_GPR_59 => Enzyme_GPR_59_complex
   Genes: Empty_grRule_151

739. Oxid Phos: Complex III_k1
   Enzyme_GPR_59_complex => Menaquinol + 2 Halocyanin (oxidized) + 2 H+ + Enzyme_GPR_59
   Genes: Empty_grRule_151

740. Enzyme_GPR_59_Import_Export
   Enzyme_GPR_59 =>
   Genes: unknown gene

741. Oxid Phos: Complex III_k2
   Enzyme_GPR_59_complex => 2 H+ (pmf associated) + 2 Halocyanin (reduced) + Menaquinone + Enzyme_GPR_59
   Genes: Empty_grRule_151

742. Oxid Phos: Complex IV_k1
   Oxygen + 4 Halocyanin (reduced) + 4 H+ + Enzyme_GPR_60 => Enzyme_GPR_60_complex
   Genes: Empty_grRule_152

743. Oxid Phos: Complex IV_k1
   Enzyme_GPR_60_complex => Oxygen + 4 Halocyanin (reduced) + 4 H+ + Enzyme_GPR_60
   Genes: Empty_grRule_152

744. Enzyme_GPR_60_Import_Export
   Enzyme_GPR_60 =>
   Genes: unknown gene

745. Oxid Phos: Complex IV_k2
   Enzyme_GPR_60_complex => 2 H2O + 4 H+ (pmf associated) + 4 Halocyanin (oxidized) + Enzyme_GPR_60
   Genes: Empty_grRule_152

746. Enzyme_GPR_58_Import_Export
   Enzyme_GPR_58 =>
   Genes: unknown gene

747. Oxid Phos: C I (Ferredoxin)_k2
   Enzyme_GPR_58_complex => Oxidized ferredoxin + Menaquinol + 2 H+ (pmf associated) + Enzyme_GPR_58
   Genes: Empty_grRule_150

748. Enzyme_GPR_55_Import_Export
   Enzyme_GPR_55 =>
   Genes: unknown gene

749. Oxid Phos: C I (NADH)_k2
   Enzyme_GPR_55_complex => NAD+ + Menaquinol + 4 H+ (pmf associated) + Enzyme_GPR_55
   Genes: Empty_grRule_148

750. Enzyme_GPR_41_Import_Export
   Enzyme_GPR_41 =>
   Genes: unknown gene

751. Growth: Cofactors_k2
   Enzyme_GPR_41_complex => BM: Cofactors (OD ml) + Enzyme_GPR_41
   Genes: Empty_grRule_135

752. Enzyme GPR 42 Import Export
   => Enzyme_GPR_42
   Genes: unknown gene

753. Enzyme GPR 43 Import Export
   => Enzyme_GPR_43
   Genes: unknown gene

754. Enzyme_GPR_43_Import_Export
   Enzyme_GPR_43 =>
   Genes: unknown gene

755. Enzyme GPR 44 Import Export
   => Enzyme_GPR_44
   Genes: unknown gene

756. Enzyme GPR 45 Import Export
   => Enzyme_GPR_45
   Genes: unknown gene

757. Growth: Lipids_k1
   23.58 2,3-Di-O-phytanyl-sn-glycerol + Enzyme_GPR_45 => Enzyme_GPR_45_complex
   Genes: Empty_grRule_139

758. Growth: Lipids_k1
   Enzyme_GPR_45_complex => 23.58 2,3-Di-O-phytanyl-sn-glycerol + Enzyme_GPR_45
   Genes: Empty_grRule_139

759. Enzyme_GPR_45_Import_Export
   Enzyme_GPR_45 =>
   Genes: unknown gene

760. Growth: Lipids_k2
   Enzyme_GPR_45_complex => BM: Lipids (OD ml) + Enzyme_GPR_45
   Genes: Empty_grRule_139

761. Enzyme GPR 46 Import Export
   => Enzyme_GPR_46
   Genes: unknown gene

762. Enzyme_GPR_46_Import_Export
   Enzyme_GPR_46 =>
   Genes: unknown gene

763. Enzyme GPR 47 Import Export
   => Enzyme_GPR_47
   Genes: unknown gene

764. Growth: Energy_k1
   H2O + ATP + Enzyme_GPR_47 => Enzyme_GPR_47_complex
   Genes: Empty_grRule_140

765. Growth: Energy_k1
   Enzyme_GPR_47_complex => H2O + ATP + Enzyme_GPR_47
   Genes: Empty_grRule_140

766. Enzyme_GPR_47_Import_Export
   Enzyme_GPR_47 =>
   Genes: unknown gene

767. Growth: Energy_k2
   Enzyme_GPR_47_complex => ADP + Orthophosphate + BM: Energy (OD ml) + Enzyme_GPR_47
   Genes: Empty_grRule_140

768. Enzyme GPR 48 Import Export
   => Enzyme_GPR_48
   Genes: unknown gene

769. Enzyme_GPR_48_Import_Export
   Enzyme_GPR_48 =>
   Genes: unknown gene

770. Enzyme GPR 49 Import Export
   => Enzyme_GPR_49
   Genes: unknown gene

771. Enzyme_GPR_49_Import_Export
   Enzyme_GPR_49 =>
   Genes: unknown gene

772. Enzyme GPR 50 Import Export
   => Enzyme_GPR_50
   Genes: unknown gene

773. Enzyme_GPR_50_Import_Export
   Enzyme_GPR_50 =>
   Genes: unknown gene

774. Enzyme GPR 51 Import Export
   => Enzyme_GPR_51
   Genes: unknown gene

775. Enzyme_GPR_51_Import_Export
   Enzyme_GPR_51 =>
   Genes: unknown gene

776. Enzyme GPR 52 Import Export
   => Enzyme_GPR_52
   Genes: unknown gene

777. Enzyme_GPR_52_Import_Export
   Enzyme_GPR_52 =>
   Genes: unknown gene

778. Enzyme GPR 53 Import Export
   => Enzyme_GPR_53
   Genes: unknown gene

779. Enzyme_GPR_53_Import_Export
   Enzyme_GPR_53 =>
   Genes: unknown gene

780. Enzyme GPR 54 Import Export
   => Enzyme_GPR_54
   Genes: unknown gene

781. Enzyme_GPR_54_Import_Export
   Enzyme_GPR_54 =>
   Genes: unknown gene

782. Enzyme GPR 55 Import Export
   => Enzyme_GPR_55
   Genes: unknown gene

783. Enzyme GPR 56 Import Export
   => Enzyme_GPR_56
   Genes: unknown gene

784. Enzyme GPR 57 Import Export
   => Enzyme_GPR_57
   Genes: unknown gene

785. 2.5.1.30_k1
   Isopentenyl diphosphate + all-trans-Hexaprenyl diphosphate + Enzyme_GPR_57 => Enzyme_GPR_57_complex
   Genes: Empty_grRule_15

786. 2.5.1.30_k1
   Enzyme_GPR_57_complex => Isopentenyl diphosphate + all-trans-Hexaprenyl diphosphate + Enzyme_GPR_57
   Genes: Empty_grRule_15

787. 2.5.1.33_k1
   Isopentenyl diphosphate + all-trans-Pentaprenyl diphosphate + Enzyme_GPR_79 => Enzyme_GPR_79_complex
   Genes: Empty_grRule_17

788. 2.5.1.33_k1
   Enzyme_GPR_79_complex => Isopentenyl diphosphate + all-trans-Pentaprenyl diphosphate + Enzyme_GPR_79
   Genes: Empty_grRule_17

789. 2.5.1.11_k1
   Isopentenyl diphosphate + all-trans-Heptaprenyl diphosphate + Enzyme_GPR_101 => Enzyme_GPR_101_complex
   Genes: Empty_grRule_19

790. 2.5.1.11_k1
   Enzyme_GPR_101_complex => Isopentenyl diphosphate + all-trans-Heptaprenyl diphosphate + Enzyme_GPR_101
   Genes: Empty_grRule_19

791. Enzyme_GPR_101_Import_Export
   Enzyme_GPR_101 =>
   Genes: unknown gene

792. 2.5.1.11_k2
   Enzyme_GPR_101_complex => Pyrophosphate + all-trans-Octaprenyl diphosphate + H+ + Enzyme_GPR_101
   Genes: Empty_grRule_19

793. Enzyme_GPR_79_Import_Export
   Enzyme_GPR_79 =>
   Genes: unknown gene

794. 2.5.1.33_k2
   Enzyme_GPR_79_complex => Pyrophosphate + all-trans-Hexaprenyl diphosphate + H+ + Enzyme_GPR_79
   Genes: Empty_grRule_17

795. Enzyme_GPR_57_Import_Export
   Enzyme_GPR_57 =>
   Genes: unknown gene

796. 2.5.1.30_k2
   Enzyme_GPR_57_complex => Pyrophosphate + all-trans-Heptaprenyl diphosphate + H+ + Enzyme_GPR_57
   Genes: Empty_grRule_15

797. Enzyme GPR 58 Import Export
   => Enzyme_GPR_58
   Genes: unknown gene

798. Enzyme GPR 59 Import Export
   => Enzyme_GPR_59
   Genes: unknown gene

799. Enzyme GPR 60 Import Export
   => Enzyme_GPR_60
   Genes: unknown gene

800. Enzyme GPR 61 Import Export
   => Enzyme_GPR_61
   Genes: unknown gene

801. Enzyme_GPR_61_Import_Export
   Enzyme_GPR_61 =>
   Genes: unknown gene

802. Enzyme GPR 62 Import Export
   => Enzyme_GPR_62
   Genes: unknown gene

803. Enzyme_GPR_62_Import_Export
   Enzyme_GPR_62 =>
   Genes: unknown gene

804. Enzyme GPR 63 Import Export
   => Enzyme_GPR_63
   Genes: unknown gene

805. Enzyme_GPR_63_Import_Export
   Enzyme_GPR_63 =>
   Genes: unknown gene

806. Enzyme GPR 64 Import Export
   => Enzyme_GPR_64
   Genes: unknown gene

807. Enzyme GPR 65 Import Export
   => Enzyme_GPR_65
   Genes: unknown gene

808. Enzyme_GPR_65_Import_Export
   Enzyme_GPR_65 =>
   Genes: unknown gene

809. Enzyme GPR 66 Import Export
   => Enzyme_GPR_66
   Genes: unknown gene

810. Enzyme_GPR_66_Import_Export
   Enzyme_GPR_66 =>
   Genes: unknown gene

811. Enzyme GPR 67 Import Export
   => Enzyme_GPR_67
   Genes: unknown gene

812. Enzyme_GPR_67_Import_Export
   Enzyme_GPR_67 =>
   Genes: unknown gene

813. Enzyme GPR 68 Import Export
   => Enzyme_GPR_68
   Genes: unknown gene

814. Enzyme_GPR_68_Import_Export
   Enzyme_GPR_68 =>
   Genes: unknown gene

815. Enzyme GPR 69 Import Export
   => Enzyme_GPR_69
   Genes: unknown gene

816. Enzyme_GPR_69_Import_Export
   Enzyme_GPR_69 =>
   Genes: unknown gene

817. Enzyme GPR 70 Import Export
   => Enzyme_GPR_70
   Genes: unknown gene

818. Enzyme_GPR_70_Import_Export
   Enzyme_GPR_70 =>
   Genes: unknown gene

819. Enzyme GPR 71 Import Export
   => Enzyme_GPR_71
   Genes: unknown gene

820. Enzyme_GPR_71_Import_Export
   Enzyme_GPR_71 =>
   Genes: unknown gene

821. Enzyme GPR 72 Import Export
   => Enzyme_GPR_72
   Genes: unknown gene

822. Enzyme_GPR_72_Import_Export
   Enzyme_GPR_72 =>
   Genes: unknown gene

823. Enzyme GPR 73 Import Export
   => Enzyme_GPR_73
   Genes: unknown gene

824. Enzyme_GPR_73_Import_Export
   Enzyme_GPR_73 =>
   Genes: unknown gene

825. Enzyme GPR 74 Import Export
   => Enzyme_GPR_74
   Genes: unknown gene

826. Enzyme_GPR_74_Import_Export
   Enzyme_GPR_74 =>
   Genes: unknown gene

827. Enzyme GPR 75 Import Export
   => Enzyme_GPR_75
   Genes: unknown gene

828. Enzyme_GPR_75_Import_Export
   Enzyme_GPR_75 =>
   Genes: unknown gene

829. Enzyme GPR 76 Import Export
   => Enzyme_GPR_76
   Genes: unknown gene

830. Enzyme_GPR_76_Import_Export
   Enzyme_GPR_76 =>
   Genes: unknown gene

831. Enzyme GPR 77 Import Export
   => Enzyme_GPR_77
   Genes: unknown gene

832. Enzyme_GPR_77_Import_Export
   Enzyme_GPR_77 =>
   Genes: unknown gene

833. Enzyme GPR 78 Import Export
   => Enzyme_GPR_78
   Genes: unknown gene

834. Enzyme_GPR_78_Import_Export
   Enzyme_GPR_78 =>
   Genes: unknown gene

835. Enzyme GPR 79 Import Export
   => Enzyme_GPR_79
   Genes: unknown gene

836. Enzyme GPR 80 Import Export
   => Enzyme_GPR_80
   Genes: unknown gene

837. Enzyme_GPR_80_Import_Export
   Enzyme_GPR_80 =>
   Genes: unknown gene

838. Enzyme GPR 81 Import Export
   => Enzyme_GPR_81
   Genes: unknown gene

839. Enzyme_GPR_81_Import_Export
   Enzyme_GPR_81 =>
   Genes: unknown gene

840. Enzyme GPR 82 Import Export
   => Enzyme_GPR_82
   Genes: unknown gene

841. Enzyme_GPR_82_Import_Export
   Enzyme_GPR_82 =>
   Genes: unknown gene

842. Enzyme GPR 83 Import Export
   => Enzyme_GPR_83
   Genes: unknown gene

843. Enzyme_GPR_83_Import_Export
   Enzyme_GPR_83 =>
   Genes: unknown gene

844. Enzyme GPR 84 Import Export
   => Enzyme_GPR_84
   Genes: unknown gene

845. Enzyme_GPR_84_Import_Export
   Enzyme_GPR_84 =>
   Genes: unknown gene

846. Enzyme GPR 85 Import Export
   => Enzyme_GPR_85
   Genes: unknown gene

847. Enzyme GPR 86 Import Export
   => Enzyme_GPR_86
   Genes: unknown gene

848. Enzyme GPR 87 Import Export
   => Enzyme_GPR_87
   Genes: unknown gene

849. Enzyme_GPR_87_Import_Export
   Enzyme_GPR_87 =>
   Genes: unknown gene

850. Enzyme GPR 88 Import Export
   => Enzyme_GPR_88
   Genes: unknown gene

851. Enzyme_GPR_88_Import_Export
   Enzyme_GPR_88 =>
   Genes: unknown gene

852. Enzyme GPR 89 Import Export
   => Enzyme_GPR_89
   Genes: unknown gene

853. Enzyme GPR 90 Import Export
   => Enzyme_GPR_90
   Genes: unknown gene

854. Enzyme_GPR_90_Import_Export
   Enzyme_GPR_90 =>
   Genes: unknown gene

855. Enzyme GPR 91 Import Export
   => Enzyme_GPR_91
   Genes: unknown gene

856. Enzyme GPR 92 Import Export
   => Enzyme_GPR_92
   Genes: unknown gene

857. Enzyme GPR 93 Import Export
   => Enzyme_GPR_93
   Genes: unknown gene

858. Enzyme_GPR_93_Import_Export
   Enzyme_GPR_93 =>
   Genes: unknown gene

859. Enzyme GPR 94 Import Export
   => Enzyme_GPR_94
   Genes: unknown gene

860. Enzyme_GPR_94_Import_Export
   Enzyme_GPR_94 =>
   Genes: unknown gene

861. Enzyme GPR 95 Import Export
   => Enzyme_GPR_95
   Genes: unknown gene

862. Enzyme_GPR_95_Import_Export
   Enzyme_GPR_95 =>
   Genes: unknown gene

863. Enzyme GPR 96 Import Export
   => Enzyme_GPR_96
   Genes: unknown gene

864. Enzyme_GPR_96_Import_Export
   Enzyme_GPR_96 =>
   Genes: unknown gene

865. Enzyme GPR 97 Import Export
   => Enzyme_GPR_97
   Genes: unknown gene

866. Enzyme_GPR_97_Import_Export
   Enzyme_GPR_97 =>
   Genes: unknown gene

867. Enzyme GPR 98 Import Export
   => Enzyme_GPR_98
   Genes: unknown gene

868. Enzyme GPR 99 Import Export
   => Enzyme_GPR_99
   Genes: unknown gene

869. Enzyme_GPR_99_Import_Export
   Enzyme_GPR_99 =>
   Genes: unknown gene

870. Enzyme GPR 100 Import Export
   => Enzyme_GPR_100
   Genes: unknown gene

871. Enzyme GPR 101 Import Export
   => Enzyme_GPR_101
   Genes: unknown gene

872. Enzyme GPR 102 Import Export
   => Enzyme_GPR_102
   Genes: unknown gene

873. Enzyme GPR 103 Import Export
   => Enzyme_GPR_103
   Genes: unknown gene

874. Enzyme GPR 104 Import Export
   => Enzyme_GPR_104
   Genes: unknown gene

875. Enzyme_GPR_104_Import_Export
   Enzyme_GPR_104 =>
   Genes: unknown gene

876. Enzyme GPR 105 Import Export
   => Enzyme_GPR_105
   Genes: unknown gene

877. Enzyme_GPR_105_Import_Export
   Enzyme_GPR_105 =>
   Genes: unknown gene

878. Enzyme GPR 106 Import Export
   => Enzyme_GPR_106
   Genes: unknown gene

879. Enzyme GPR 107 Import Export
   => Enzyme_GPR_107
   Genes: unknown gene

880. Enzyme GPR 108 Import Export
   => Enzyme_GPR_108
   Genes: unknown gene

881. Enzyme GPR 109 Import Export
   => Enzyme_GPR_109
   Genes: unknown gene

882. Enzyme GPR 110 Import Export
   => Enzyme_GPR_110
   Genes: unknown gene

883. Enzyme GPR 111 Import Export
   => Enzyme_GPR_111
   Genes: unknown gene

884. Enzyme GPR 112 Import Export
   => Enzyme_GPR_112
   Genes: unknown gene

885. Enzyme_GPR_112_Import_Export
   Enzyme_GPR_112 =>
   Genes: unknown gene

886. Enzyme GPR 113 Import Export
   => Enzyme_GPR_113
   Genes: unknown gene

887. Enzyme GPR 114 Import Export
   => Enzyme_GPR_114
   Genes: unknown gene

888. Enzyme GPR 115 Import Export
   => Enzyme_GPR_115
   Genes: unknown gene

889. Enzyme GPR 116 Import Export
   => Enzyme_GPR_116
   Genes: unknown gene

890. Enzyme GPR 117 Import Export
   => Enzyme_GPR_117
   Genes: unknown gene

891. Enzyme_GPR_117_Import_Export
   Enzyme_GPR_117 =>
   Genes: unknown gene

892. Enzyme GPR 118 Import Export
   => Enzyme_GPR_118
   Genes: unknown gene

893. Enzyme GPR 119 Import Export
   => Enzyme_GPR_119
   Genes: unknown gene

894. Enzyme_GPR_119_Import_Export
   Enzyme_GPR_119 =>
   Genes: unknown gene

895. Enzyme GPR 120 Import Export
   => Enzyme_GPR_120
   Genes: unknown gene

896. Enzyme_GPR_120_Import_Export
   Enzyme_GPR_120 =>
   Genes: unknown gene

897. Enzyme GPR 121 Import Export
   => Enzyme_GPR_121
   Genes: unknown gene

898. Enzyme_GPR_121_Import_Export
   Enzyme_GPR_121 =>
   Genes: unknown gene

899. Enzyme GPR 122 Import Export
   => Enzyme_GPR_122
   Genes: unknown gene

900. Enzyme GPR 123 Import Export
   => Enzyme_GPR_123
   Genes: unknown gene

901. Enzyme_GPR_123_Import_Export
   Enzyme_GPR_123 =>
   Genes: unknown gene

902. Enzyme GPR 124 Import Export
   => Enzyme_GPR_124
   Genes: unknown gene

903. Enzyme_GPR_124_Import_Export
   Enzyme_GPR_124 =>
   Genes: unknown gene

904. Enzyme GPR 125 Import Export
   => Enzyme_GPR_125
   Genes: unknown gene

905. Enzyme GPR 126 Import Export
   => Enzyme_GPR_126
   Genes: unknown gene

906. Adenosine 3',5'-bisphosphate 3'(2')-phosphohydrolase_k1
   H2O + Adenosine 3',5'-bisphosphate + Enzyme_GPR_126 => Enzyme_GPR_126_complex
   Genes: Empty_grRule_211

907. Adenosine 3',5'-bisphosphate 3'(2')-phosphohydrolase_k1
   Enzyme_GPR_126_complex => H2O + Adenosine 3',5'-bisphosphate + Enzyme_GPR_126
   Genes: Empty_grRule_211

908. Enzyme_GPR_126_Import_Export
   Enzyme_GPR_126 =>
   Genes: unknown gene

909. Adenosine 3',5'-bisphosphate 3'(2')-phosphohydrolase_k2
   Enzyme_GPR_126_complex => Orthophosphate + AMP + Enzyme_GPR_126
   Genes: Empty_grRule_211

910. Enzyme GPR 127 Import Export
   => Enzyme_GPR_127
   Genes: unknown gene

911. Archaeol Synthesis_k1
   2,3-Bis-O-(geranylgeranyl)glycerol 1-phosphate + H2O + 8 NADPH + 8 H+ + Enzyme_GPR_127 => Enzyme_GPR_127_complex
   Genes: Empty_grRule_212

912. Archaeol Synthesis_k1
   Enzyme_GPR_127_complex => 2,3-Bis-O-(geranylgeranyl)glycerol 1-phosphate + H2O + 8 NADPH + 8 H+ + Enzyme_GPR_127
   Genes: Empty_grRule_212

913. Enzyme_GPR_127_Import_Export
   Enzyme_GPR_127 =>
   Genes: unknown gene

914. Archaeol Synthesis_k2
   Enzyme_GPR_127_complex => 8 NADP+ + Orthophosphate + 2,3-Di-O-phytanyl-sn-glycerol + Enzyme_GPR_127
   Genes: Empty_grRule_212

915. Enzyme GPR 128 Import Export
   => Enzyme_GPR_128
   Genes: unknown gene

916. Enzyme GPR 129 Import Export
   => Enzyme_GPR_129
   Genes: unknown gene

917. Enzyme GPR 130 Import Export
   => Enzyme_GPR_130
   Genes: unknown gene

918. Enzyme_GPR_130_Import_Export
   Enzyme_GPR_130 =>
   Genes: unknown gene

919. Enzyme GPR 131 Import Export
   => Enzyme_GPR_131
   Genes: unknown gene

920. Enzyme GPR 132 Import Export
   => Enzyme_GPR_132
   Genes: unknown gene

921. Enzyme GPR 133 Import Export
   => Enzyme_GPR_133
   Genes: unknown gene

922. Enzyme_GPR_133_Import_Export
   Enzyme_GPR_133 =>
   Genes: unknown gene

923. Enzyme GPR 134 Import Export
   => Enzyme_GPR_134
   Genes: unknown gene

924. Enzyme_GPR_134_Import_Export
   Enzyme_GPR_134 =>
   Genes: unknown gene

925. Enzyme GPR 135 Import Export
   => Enzyme_GPR_135
   Genes: unknown gene

926. Enzyme_GPR_135_Import_Export
   Enzyme_GPR_135 =>
   Genes: unknown gene

927. Enzyme GPR 136 Import Export
   => Enzyme_GPR_136
   Genes: unknown gene

928. Enzyme_GPR_136_Import_Export
   Enzyme_GPR_136 =>
   Genes: unknown gene

929. Enzyme GPR 137 Import Export
   => Enzyme_GPR_137
   Genes: unknown gene

930. Enzyme_GPR_137_Import_Export
   Enzyme_GPR_137 =>
   Genes: unknown gene

931. Enzyme GPR 138 Import Export
   => Enzyme_GPR_138
   Genes: unknown gene

932. ABC-T: (Cobalt)_k1
   H2O + ATP + Cobalt (E) + Enzyme_GPR_138 => Enzyme_GPR_138_complex
   Genes: Empty_grRule_222

933. ABC-T: (Cobalt)_k1
   Enzyme_GPR_138_complex => H2O + ATP + Cobalt (E) + Enzyme_GPR_138
   Genes: Empty_grRule_222

934. Exchange: (Cobalt)_k2
   Cobalt (E) + Enzyme_GPR_306 => Enzyme_GPR_306_complex
   Genes: Empty_grRule_374

935. Exchange: (Cobalt)_k1
   Enzyme_GPR_306_complex => Enzyme_GPR_306
   Genes: Empty_grRule_374

936. Exchange: (Cobalt)_k1
   Enzyme_GPR_306 => Enzyme_GPR_306_complex
   Genes: Empty_grRule_374

937. Exchange: (Cobalt)_k2
   Enzyme_GPR_306_complex => Cobalt (E) + Enzyme_GPR_306
   Genes: Empty_grRule_374

938. Enzyme_GPR_306_Import_Export
   Enzyme_GPR_306 =>
   Genes: unknown gene

939. Enzyme_GPR_138_Import_Export
   Enzyme_GPR_138 =>
   Genes: unknown gene

940. ABC-T: (Cobalt)_k2
   Enzyme_GPR_138_complex => ADP + Orthophosphate + H+ + Cobalt + Enzyme_GPR_138
   Genes: Empty_grRule_222

941. Enzyme GPR 139 Import Export
   => Enzyme_GPR_139
   Genes: unknown gene

942. Enzyme GPR 140 Import Export
   => Enzyme_GPR_140
   Genes: unknown gene

943. ABC-T: (Sulfate)_k1
   H2O + ATP + Sulfate (E) + Enzyme_GPR_140 => Enzyme_GPR_140_complex
   Genes: Empty_grRule_224

944. ABC-T: (Sulfate)_k1
   Enzyme_GPR_140_complex => H2O + ATP + Sulfate (E) + Enzyme_GPR_140
   Genes: Empty_grRule_224

945. Exchange: (Sulfate)_k2
   Sulfate (E) + Enzyme_GPR_202 => Enzyme_GPR_202_complex
   Genes: Empty_grRule_280

946. Exchange: (Sulfate)_k1
   Enzyme_GPR_202_complex => Enzyme_GPR_202
   Genes: Empty_grRule_280

947. Exchange: (Sulfate)_k1
   Enzyme_GPR_202 => Enzyme_GPR_202_complex
   Genes: Empty_grRule_280

948. Exchange: (Sulfate)_k2
   Enzyme_GPR_202_complex => Sulfate (E) + Enzyme_GPR_202
   Genes: Empty_grRule_280

949. Enzyme_GPR_202_Import_Export
   Enzyme_GPR_202 =>
   Genes: unknown gene

950. Enzyme_GPR_140_Import_Export
   Enzyme_GPR_140 =>
   Genes: unknown gene

951. ABC-T: (Sulfate)_k2
   Enzyme_GPR_140_complex => ADP + Orthophosphate + Sulfate + H+ + Enzyme_GPR_140
   Genes: Empty_grRule_224

952. Enzyme GPR 141 Import Export
   => Enzyme_GPR_141
   Genes: unknown gene

953. Enzyme GPR 142 Import Export
   => Enzyme_GPR_142
   Genes: unknown gene

954. Enzyme_GPR_142_Import_Export
   Enzyme_GPR_142 =>
   Genes: unknown gene

955. Enzyme GPR 143 Import Export
   => Enzyme_GPR_143
   Genes: unknown gene

956. Enzyme GPR 144 Import Export
   => Enzyme_GPR_144
   Genes: unknown gene

957. ABC-T: Iron_k1
   H2O + ATP + Iron (E) + Enzyme_GPR_144 => Enzyme_GPR_144_complex
   Genes: Empty_grRule_228

958. ABC-T: Iron_k1
   Enzyme_GPR_144_complex => H2O + ATP + Iron (E) + Enzyme_GPR_144
   Genes: Empty_grRule_228

959. Exchange: (Iron)_k2
   Iron (E) + Enzyme_GPR_154 => Enzyme_GPR_154_complex
   Genes: Empty_grRule_237

960. Exchange: (Iron)_k1
   Enzyme_GPR_154_complex => Enzyme_GPR_154
   Genes: Empty_grRule_237

961. Exchange: (Iron)_k1
   Enzyme_GPR_154 => Enzyme_GPR_154_complex
   Genes: Empty_grRule_237

962. Exchange: (Iron)_k2
   Enzyme_GPR_154_complex => Iron (E) + Enzyme_GPR_154
   Genes: Empty_grRule_237

963. Enzyme_GPR_154_Import_Export
   Enzyme_GPR_154 =>
   Genes: unknown gene

964. Enzyme_GPR_144_Import_Export
   Enzyme_GPR_144 =>
   Genes: unknown gene

965. ABC-T: Iron_k2
   Enzyme_GPR_144_complex => ADP + Orthophosphate + Iron + H+ + Enzyme_GPR_144
   Genes: Empty_grRule_228

966. Enzyme GPR 145 Import Export
   => Enzyme_GPR_145
   Genes: unknown gene

967. Enzyme_GPR_145_Import_Export
   Enzyme_GPR_145 =>
   Genes: unknown gene

968. Enzyme GPR 146 Import Export
   => Enzyme_GPR_146
   Genes: unknown gene

969. Enzyme_GPR_146_Import_Export
   Enzyme_GPR_146 =>
   Genes: unknown gene

970. Enzyme GPR 147 Import Export
   => Enzyme_GPR_147
   Genes: unknown gene

971. Enzyme GPR 148 Import Export
   => Enzyme_GPR_148
   Genes: unknown gene

972. Free: (H2O)_k1
   Enzyme_GPR_148 => Enzyme_GPR_148_complex
   Genes: Empty_grRule_231

973. Free: (H2O)_k1
   Enzyme_GPR_148_complex => Enzyme_GPR_148
   Genes: Empty_grRule_231

974. Free: (H2O)_k2
   H2O (E) + Enzyme_GPR_148 => Enzyme_GPR_148_complex
   Genes: Empty_grRule_231

975. Free: (H2O)_k2
   Enzyme_GPR_148_complex => H2O (E) + Enzyme_GPR_148
   Genes: Empty_grRule_231

976. Enzyme_GPR_148_Import_Export
   Enzyme_GPR_148 =>
   Genes: unknown gene

977. Enzyme GPR 149 Import Export
   => Enzyme_GPR_149
   Genes: unknown gene

978. Enzyme_GPR_149_Import_Export
   Enzyme_GPR_149 =>
   Genes: unknown gene

979. Enzyme GPR 150 Import Export
   => Enzyme_GPR_150
   Genes: unknown gene

980. Enzyme_GPR_150_Import_Export
   Enzyme_GPR_150 =>
   Genes: unknown gene

981. Enzyme GPR 151 Import Export
   => Enzyme_GPR_151
   Genes: unknown gene

982. Enzyme_GPR_151_Import_Export
   Enzyme_GPR_151 =>
   Genes: unknown gene

983. Enzyme GPR 152 Import Export
   => Enzyme_GPR_152
   Genes: unknown gene

984. Enzyme GPR 153 Import Export
   => Enzyme_GPR_153
   Genes: unknown gene

985. Enzyme GPR 154 Import Export
   => Enzyme_GPR_154
   Genes: unknown gene

986. Enzyme GPR 155 Import Export
   => Enzyme_GPR_155
   Genes: unknown gene

987. Enzyme_GPR_155_Import_Export
   Enzyme_GPR_155 =>
   Genes: unknown gene

988. Enzyme GPR 156 Import Export
   => Enzyme_GPR_156
   Genes: unknown gene

989. Enzyme_GPR_156_Import_Export
   Enzyme_GPR_156 =>
   Genes: unknown gene

990. Enzyme GPR 157 Import Export
   => Enzyme_GPR_157
   Genes: unknown gene

991. Enzyme_GPR_157_Import_Export
   Enzyme_GPR_157 =>
   Genes: unknown gene

992. Enzyme GPR 158 Import Export
   => Enzyme_GPR_158
   Genes: unknown gene

993. Free: (CO2)_k1
   Enzyme_GPR_158 => Enzyme_GPR_158_complex
   Genes: Empty_grRule_240

994. Free: (CO2)_k1
   Enzyme_GPR_158_complex => Enzyme_GPR_158
   Genes: Empty_grRule_240

995. Free: (CO2)_k2
   CO2 (E) + Enzyme_GPR_158 => Enzyme_GPR_158_complex
   Genes: Empty_grRule_240

996. Free: (CO2)_k2
   Enzyme_GPR_158_complex => CO2 (E) + Enzyme_GPR_158
   Genes: Empty_grRule_240

997. Enzyme_GPR_158_Import_Export
   Enzyme_GPR_158 =>
   Genes: unknown gene

998. Enzyme GPR 159 Import Export
   => Enzyme_GPR_159
   Genes: unknown gene

999. Enzyme_GPR_159_Import_Export
   Enzyme_GPR_159 =>
   Genes: unknown gene

1000. Enzyme GPR 160 Import Export
   => Enzyme_GPR_160
   Genes: unknown gene

1001. Free: (Oxygen)_k1
   Enzyme_GPR_160 => Enzyme_GPR_160_complex
   Genes: Empty_grRule_242

1002. Free: (Oxygen)_k1
   Enzyme_GPR_160_complex => Enzyme_GPR_160
   Genes: Empty_grRule_242

1003. Free: (Oxygen)_k2
   Oxygen (E) + Enzyme_GPR_160 => Enzyme_GPR_160_complex
   Genes: Empty_grRule_242

1004. Free: (Oxygen)_k2
   Enzyme_GPR_160_complex => Oxygen (E) + Enzyme_GPR_160
   Genes: Empty_grRule_242

1005. Diffusion: (Oxygen)_k1
   Oxygen (E) + Enzyme_GPR_188 => Enzyme_GPR_188_complex
   Genes: Empty_grRule_268

1006. Diffusion: (Oxygen)_k1
   Enzyme_GPR_188_complex => Oxygen (E) + Enzyme_GPR_188
   Genes: Empty_grRule_268

1007. Diffusion: (Oxygen)_k2
   Oxygen + Enzyme_GPR_188 => Enzyme_GPR_188_complex
   Genes: Empty_grRule_268

1008. Diffusion: (Oxygen)_k2
   Enzyme_GPR_188_complex => Oxygen + Enzyme_GPR_188
   Genes: Empty_grRule_268

1009. Enzyme_GPR_188_Import_Export
   Enzyme_GPR_188 =>
   Genes: unknown gene

1010. Enzyme_GPR_160_Import_Export
   Enzyme_GPR_160 =>
   Genes: unknown gene

1011. Enzyme GPR 161 Import Export
   => Enzyme_GPR_161
   Genes: unknown gene

1012. Enzyme_GPR_161_Import_Export
   Enzyme_GPR_161 =>
   Genes: unknown gene

1013. Enzyme GPR 162 Import Export
   => Enzyme_GPR_162
   Genes: unknown gene

1014. Enzyme_GPR_162_Import_Export
   Enzyme_GPR_162 =>
   Genes: unknown gene

1015. Enzyme GPR 163 Import Export
   => Enzyme_GPR_163
   Genes: unknown gene

1016. Enzyme GPR 164 Import Export
   => Enzyme_GPR_164
   Genes: unknown gene

1017. Enzyme GPR 165 Import Export
   => Enzyme_GPR_165
   Genes: unknown gene

1018. Enzyme GPR 166 Import Export
   => Enzyme_GPR_166
   Genes: unknown gene

1019. Enzyme GPR 167 Import Export
   => Enzyme_GPR_167
   Genes: unknown gene

1020. Enzyme GPR 168 Import Export
   => Enzyme_GPR_168
   Genes: unknown gene

1021. Enzyme_GPR_168_Import_Export
   Enzyme_GPR_168 =>
   Genes: unknown gene

1022. Enzyme GPR 169 Import Export
   => Enzyme_GPR_169
   Genes: unknown gene

1023. Enzyme GPR 170 Import Export
   => Enzyme_GPR_170
   Genes: unknown gene

1024. Enzyme GPR 171 Import Export
   => Enzyme_GPR_171
   Genes: unknown gene

1025. Enzyme GPR 172 Import Export
   => Enzyme_GPR_172
   Genes: unknown gene

1026. Enzyme_GPR_172_Import_Export
   Enzyme_GPR_172 =>
   Genes: unknown gene

1027. Enzyme GPR 173 Import Export
   => Enzyme_GPR_173
   Genes: unknown gene

1028. ABC-T: (D-Glucose)_k1
   H2O + ATP + D-Glucose (E) + Enzyme_GPR_173 => Enzyme_GPR_173_complex
   Genes: Empty_grRule_254

1029. ABC-T: (D-Glucose)_k1
   Enzyme_GPR_173_complex => H2O + ATP + D-Glucose (E) + Enzyme_GPR_173
   Genes: Empty_grRule_254

1030. Exchange: (Glucose)_k2
   D-Glucose (E) + Enzyme_GPR_370 => Enzyme_GPR_370_complex
   Genes: Empty_grRule_431

1031. Exchange: (Glucose)_k1
   Enzyme_GPR_370_complex => Enzyme_GPR_370
   Genes: Empty_grRule_431

1032. Exchange: (Glucose)_k1
   Enzyme_GPR_370 => Enzyme_GPR_370_complex
   Genes: Empty_grRule_431

1033. Exchange: (Glucose)_k2
   Enzyme_GPR_370_complex => D-Glucose (E) + Enzyme_GPR_370
   Genes: Empty_grRule_431

1034. Enzyme_GPR_370_Import_Export
   Enzyme_GPR_370 =>
   Genes: unknown gene

1035. Enzyme_GPR_173_Import_Export
   Enzyme_GPR_173 =>
   Genes: unknown gene

1036. ABC-T: (D-Glucose)_k2
   Enzyme_GPR_173_complex => ADP + Orthophosphate + D-Glucose + H+ + Enzyme_GPR_173
   Genes: Empty_grRule_254

1037. Enzyme GPR 174 Import Export
   => Enzyme_GPR_174
   Genes: unknown gene

1038. Enzyme GPR 175 Import Export
   => Enzyme_GPR_175
   Genes: unknown gene

1039. Enzyme GPR 176 Import Export
   => Enzyme_GPR_176
   Genes: unknown gene

1040. Enzyme GPR 177 Import Export
   => Enzyme_GPR_177
   Genes: unknown gene

1041. Enzyme GPR 178 Import Export
   => Enzyme_GPR_178
   Genes: unknown gene

1042. Enzyme GPR 179 Import Export
   => Enzyme_GPR_179
   Genes: unknown gene

1043. Enzyme_GPR_179_Import_Export
   Enzyme_GPR_179 =>
   Genes: unknown gene

1044. Enzyme GPR 180 Import Export
   => Enzyme_GPR_180
   Genes: unknown gene